Organism: Bos taurus
Category: Metabolic

## Description
A triglyceride (TG, triacylglycerol, TAG, or triacylglyceride) is an ester derived from glycerol and three fatty acids. Triglycerides are the main constituents of body fat in humans and other animals, as well as vegetable fat. They are also present in the blood to enable the bidirectional transference of adipose fat and blood glucose from the liver, and are a major component of human skin oils (Wikipedia). De novo biosynthesis of triglycerides is also known as the phosphatidic acid pathway, and it is mainly associated with the liver and adipose tissue. All membrane-localized enzymes are coloured dark green in the image. First, dihydroxyacetone phosphate (or glycerone phosphate) from glycolysis is used by the cytosolic enzyme glycerol-3-phosphate dehydrogenase [NAD(+)] to synthesize sn-glycerol 3-phosphate. Second, the mitochondrial outer membrane enzyme glycerol-3-phosphate acyltransferase esterifies an acyl-group to the sn-1 position of sn-glycerol 3-phosphate to form 1-acyl-sn-glycerol 3-phosphate (lysophosphatidic acid or LPA). The next three steps are localized to the endoplasmic reticulum membrane. The enzyme 1-acyl-sn-glycerol-3-phosphate acyltransferase converts LPA into phosphatidic acid (1,2-diacyl-sn-glycerol 3-phosphate) by esterifying an acyl-group to the sn-2 position of the glycerol backbone. Next, magnesium-dependent phosphatidate phosphatase catalyzes the conversion of phosphatidic acid into diacylglycerol. Last, the enzyme diacylglycerol O-acyltransferase synthesizes triacylglycerol from diacylglycerol and a fatty acyl-CoA.

## Proteins
Glycerol-3-phosphate dehydrogenase [NAD(+)], cytoplasmic (GPD1, Q5EA88); Dihydroxyacetone phosphate acyltransferase (GNPAT, A4IF87); Lipin 1 (LPIN1, E1BPE8); Diacylglycerol O-acyltransferase 1 (DGAT1, Q8MK44); 1-acyl-sn-glycerol-3-phosphate acyltransferase alpha (AGPAT1, Q95JH2)

## Metabolites
Anteisoheneicosanoyl-CoA; Anteisopentacosanoyl-CoA; Coenzyme A; DG(a-21:0/17:0/0:0); Dihydroxyacetone phosphate; Glycerol 3-phosphate; Heptadecanoyl-CoA; Hydrogen Ion; LPA(a-21:0/0:0); NAD; NADH; PA(a-21:0/17:0); Phosphate; TG(a-21:0/17:0/a-25:0); Water

## Steps
1. NADH + Dihydroxyacetone phosphate + Hydrogen Ion => NAD + Glycerol 3-phosphate; enzyme: Glycerol-3-phosphate dehydrogenase [NAD(+)], cytoplasmic (GPD1)
2. Anteisoheneicosanoyl-CoA + Glycerol 3-phosphate => Coenzyme A + LPA(a-21:0/0:0); enzyme: Dihydroxyacetone phosphate acyltransferase (GNPAT)
3. Transport: LPA(a-21:0/0:0) [Mitochondrial Outer Membrane] => LPA(a-21:0/0:0) [Endoplasmic Reticulum Membrane]
4. Heptadecanoyl-CoA + LPA(a-21:0/0:0) => Coenzyme A + PA(a-21:0/17:0); enzyme: 1-acyl-sn-glycerol-3-phosphate acyltransferase alpha (AGPAT1)
5. Water + PA(a-21:0/17:0) => DG(a-21:0/17:0/0:0) + Phosphate; enzyme: Lipin 1 (LPIN1)
6. DG(a-21:0/17:0/0:0) + Anteisopentacosanoyl-CoA => Coenzyme A + TG(a-21:0/17:0/a-25:0); enzyme: Diacylglycerol O-acyltransferase 1 (DGAT1)

## Linked pathways
Glycolysis via Dihydroxyacetone phosphate

Pathway: De Novo Triacylglycerol Biosynthesis TG(a-21:0/17:0/a-25:0) (SMP0110477, PW111520)